Tryptophan metabolism in Ruminococcus callidus ATCC 2776001
Subsystem of AGORA 1.03 Ruminococcus callidus ATCC 2776001, a genome-scale metabolic model of Ruminococcus callidus ATCC 2776001. It holds 8 reactions and 7 genes.

1. anthranilate synthase, EC 4.1.3.27
   chorismate + L-glutamine → anthranilate + L-glutamate(1-) + H+ + pyruvate  (cytosol)
   Genes: unknown gene and g.215865.CDS.1695

2. anthranilate phosphoribosyltransferase, EC 2.4.2.18
   anthranilate + 5-Phospho-alpha-D-ribose 1-diphosphate → Diphosphate + N-(5-Phospho-D-ribosyl)anthranilate  (cytosol)
   Genes: g.215865.CDS.1668

3. phosphoribosylanthranilate isomerase, EC 5.3.1.24
   N-(5-Phospho-D-ribosyl)anthranilate ⇌ 1-(2-Carboxyphenylamino)-1-deoxy-D-ribulose 5-phosphate  (cytosol)
   Genes: g.215865.CDS.1930

4. indole-3-glycerol-phosphate synthase, EC 4.1.1.48
   1-(2-Carboxyphenylamino)-1-deoxy-D-ribulose 5-phosphate + H+ → C-(3-Indolyl)-glycerol 3-phosphate + CO2 + H2O  (cytosol)
   Genes: g.215865.CDS.1286

5. tryptophan synthase (indoleglycerol phosphate), EC 4.2.1.20
   C-(3-Indolyl)-glycerol 3-phosphate + L-serine → Glyceraldehyde 3-phosphate + H2O + L-tryptophan  (cytosol)
   Genes: (g.215865.CDS.1554 and g.215865.CDS.1156) or g.215865.CDS.2292

6. tryptophan synthase (indoleglycerol phosphate), EC 4.1.2.8, 4.2.1.20
   C-(3-Indolyl)-glycerol 3-phosphate → Glyceraldehyde 3-phosphate + Indole  (cytosol)
   Genes: (g.215865.CDS.1156 and g.215865.CDS.1554) or g.215865.CDS.2292

7. tryptophan synthase (indole), EC 4.2.1.122, 4.2.1.20
   Indole + L-serine → H2O + L-tryptophan  (cytosol)
   Genes: (g.215865.CDS.1156 and g.215865.CDS.1554) or g.215865.CDS.2292

8. anthranilate synthase 2, EC 4.1.3.27
   chorismate + Ammonium → anthranilate + H2O + H+ + pyruvate  (cytosol)
   Genes: g.215865.CDS.1695 and unknown gene

Genes: g.215865.CDS.1668, g.215865.CDS.1695, g.215865.CDS.1286, g.215865.CDS.1930, g.215865.CDS.1554, g.215865.CDS.1156, g.215865.CDS.2292